Pyrimidine catabolism in Mobiluncus mulieris FB024 16
Subsystem of AGORA2 Mobiluncus mulieris FB024 16, a genome-scale metabolic model of Mobiluncus mulieris FB024 16, version 2.01. It holds 3 reactions and 2 genes.
Reactions are grouped by the subsystem they have in other AGORA2 strains.

1. Cytidine Deaminase (CYTD), EC 3.5.4.5
   Cytidine + H2O + H+ -> Ammonium + Uridine  (cytoplasm)
   Genes: HMPREF9278_RS05515

2. Deoxycytidine Deaminase (DCYTD), EC 3.5.4.5
   Deoxycytidine + H2O + H+ -> Deoxyuridine + Ammonium  (cytoplasm)
   Genes: HMPREF9278_RS05515

3. Thymidine Phosphorylase (TMDPP), EC 2.4.2.2, 2.4.2.4
   phosphate + Thymidine <-> 2-Deoxy-D-ribose 1-phosphate + Thymine  (cytoplasm)
   Genes: HMPREF9278_RS05520